# Cardiolipin Biosynthesis CL(i-12:0/18:2(9Z,11Z)/a-17:0/i-24:0)[rac] (SMP0588386)

Organism: Rattus norvegicus
Category: Metabolite Pathway / Metabolic
Propagated by homology from SMP0353568

## Reactions among these elements
1. Dihydroxyacetone phosphate + NADH => Glycerol 3-phosphate + NAD; catalysed by Glycerol-3-phosphate dehydrogenase [NAD(+)], cytoplasmic
2. Isododecanoyl-CoA + Glycerol 3-phosphate => Coenzyme A + LysoPA(i-12:0/0:0); catalysed by Glycerol-3-phosphate acyltransferase
3. LysoPA(i-12:0/0:0) + (9Z,11Z)-Octadecadienoyl-CoA => PA(i-12:0/18:2(9Z,11Z)) + Coenzyme A; catalysed by 1-Acyl-sn-glycerol-3-phosphate acyltransferase epsilon
4. Cytidine triphosphate + PA(i-12:0/18:2(9Z,11Z)) => Pyrophosphate + CDP-DG(i-12:0/18:2(9Z,11Z)); catalysed by Phosphatidate cytidylyltransferase 2
5. CDP-DG(i-12:0/18:2(9Z,11Z)) + Glycerol 3-phosphate => PGP(i-12:0/18:2(9Z,11Z)) + Cytidine monophosphate; catalysed by CDP-diacylglycerol--glycerol-3-phosphate 3-phosphatidyltransferase, mitochondrial

## Proteins
Glycerol-3-phosphate dehydrogenase [NAD(+)], cytoplasmic (Gpd1, Q5I0F4); Phosphatidate cytidylyltransferase 2 (Cds2, Q91XU8); Phosphatidylglycerophosphatase and protein-tyrosine phosphatase 1 (Ptpmt1, P0C089); Glycerol-3-phosphate acyltransferase; 1-Acyl-sn-glycerol-3-phosphate acyltransferase epsilon; CDP-diacylglycerol--glycerol-3-phosphate 3-phosphatidyltransferase, mitochondrial; Cardiolipin synthase

## Genes in the diagram
Gpd1l, Gpat2, Agpat3, Pgs1, Crls1

## Metabolites
(9Z,11Z)-Octadecadienoyl-CoA; CDP-DG(a-17:0/i-24:0); CDP-DG(i-12:0/18:2(9Z,11Z)); Coenzyme A; Cytidine monophosphate; Cytidine triphosphate; Dihydroxyacetone phosphate; Glycerol 3-phosphate; Hydrogen Ion; Isododecanoyl-CoA; LysoPA(i-12:0/0:0); NAD; NADH; PA(i-12:0/18:2(9Z,11Z)); PG(16:0/16:0); PGP(i-12:0/18:2(9Z,11Z)); Phosphate; Pyrophosphate; Water

## Summary
Cardiolipin (CL) is an important component of the inner mitochondrial membrane where it constitutes about 20% of the total lipid composition. It is essential for the optimal function of numerous enzymes that are involved in mitochondrial energy metabolism (Wikipedia). Cardiolipin biosynthesis occurs mainly in the mitochondria, but there also exists an alternative synthesis route for CDP-diacylglycerol that takes place in the endoplasmic reticulum. This second route may supplement this pathway. All membrane-localized enzymes are coloured dark green in the image. First, dihydroxyacetone phosphate (or glycerone phosphate) from glycolysis is used by the cytosolic enzyme glycerol-3-phosphate dehydrogenase [NAD(+)] to synthesize sn-glycerol 3-phosphate. Second, the mitochondrial outer membrane enzyme glycerol-3-phosphate acyltransferase esterifies an acyl-group to the sn-1 position of sn-glycerol 3-phosphate to form 1-acyl-sn-glycerol 3-phosphate (lysophosphatidic acid or LPA). Third, the enzyme 1-acyl-sn-glycerol-3-phosphate acyltransferase converts LPA into phosphatidic acid (PA or 1,2-diacyl-sn-glycerol 3-phosphate) by esterifying an acyl-group to the sn-2 position of the glycerol backbone. PA is then transferred to the inner mitochondrial membrane to continue cardiolipin synthesis. Fourth, magnesium-dependent phosphatidate cytidylyltransferase catalyzes the conversion of PA into CDP-diacylglycerol. Fifth, CDP-diacylglycerol--glycerol-3-phosphate 3-phosphatidyltransferase synthesizes phosphatidylglycerophosphate (PGP). Sixth, phosphatidylglycerophosphatase and protein-tyrosine phosphatase dephosphorylates PGP to form phosphatidylglycerol (PG). Last, cardiolipin synthase catalyzes the synthesis of cardiolipin by transferring a phosphatidyl group from a second CDP-diacylglycerol to PG. It requires a divalent metal cation cofactor.

## References
PMID 15057822, PMID 22673903, PMID 15489334, PMID 15632090